# Biosynthesis of secondary metabolites - Anarhichas minor (spotted wolffish) (part 2 of 2)
KEGG pathway amir01110
Organism: Anarhichas minor (spotted wolffish) (Eukaryotes > Animals > Fishes > other Teleostei)
Derived from the reference map by orthology, which does not show that the pathway is active here.
Only part of this genome's gene assignments is listed here.

Further reactions
- 1,2-Diacyl-sn-glycerol <=> Phosphatidate. ATP + 1,2-Diacyl-sn-glycerol <=> ADP + Phosphatidate (R02240, EC 2.7.1.107). Catalysed by diacylglycerol kinase (ATP): dgkd (142932573), dgkb (142938007), dgke (142949484), 142950766, dgkaa (142956117), dgkh (142970056), dgkg (142970586).
- Links Triacylglycerol and 1,2-Diacyl-sn-glycerol. Triacylglycerol + CoA <=> 1,2-Diacyl-sn-glycerol + Acyl-CoA (R02251, EC 2.3.1.20). Catalysed by diacylglycerol O-acyltransferase 2: dgat2 (142960216).
- Phosphatidylcholine <=> (9Z,12Z,15Z)-Octadecatrienoic acid. Phosphatidylcholine + H2O <=> 1-Acyl-sn-glycero-3-phosphocholine + (9Z,12Z,15Z)-Octadecatrienoic acid (R07859, EC 3.1.1.4). Catalysed by cytosolic phospholipase A2: 142946782; calcium-independent phospholipase A2: pla2g6 (142943675).
- Phosphatidylethanolamine <=> 1,2-Diacyl-sn-glycerol. Phosphatidylethanolamine + H2O <=> 1,2-Diacyl-sn-glycerol + Ethanolamine phosphate (R02052, EC 3.1.4.62). Catalysed by sphingomyelin synthase / ceramide phosphoethanolamine synthase / phosphatidylethanolamine phospholipase C: 142931704, sgms2b (142943489), sgms2a (142950096); ceramide phosphoethanolamine synthase / phosphatidylethanolamine phospholipase C: 142932971, samd8b (142951935).
- Phosphatidylethanolamine <=> 1,2-Diacyl-sn-glycerol. CDP-ethanolamine + 1,2-Diacyl-sn-glycerol <=> CMP + Phosphatidylethanolamine (R02057, EC 2.7.8.1). Catalysed by choline/ethanolamine phosphotransferase: cept1b (142954933).
- Phosphatidylserine <=> Phosphatidylethanolamine. Phosphatidylethanolamine + L-Serine <=> Phosphatidylserine + Ethanolamine (R07376, EC 2.7.8.29). Catalysed by phosphatidylserine synthase 2: ptdss2 (142947700).
- ADP <=> ATP. ATP + NDP <=> ADP + Nucleoside triphosphate (R00331, EC 2.7.4.6). Catalysed by nucleoside-diphosphate kinase: 142937884, nme2a (142951500).
- L-Glutamate 5-semialdehyde <=> L-Glutamyl 5-phosphate. L-Glutamate 5-semialdehyde + Orthophosphate + NADP+ <=> L-Glutamyl 5-phosphate + NADPH + H+ (R03313, EC 1.2.1.41). Catalysed by delta-1-pyrroline-5-carboxylate synthetase: 142932601, aldh18a1.
- L-Ornithine <=> Putrescine. L-Ornithine <=> Putrescine + CO2 (R00670, EC 4.1.1.17). Catalysed by ornithine decarboxylase: odc1 (142968357).
- N-Methylputrescine <=> 1-Methylpyrrolinium. N-Methylputrescine + Oxygen + H+ <=> 1-Methylpyrrolinium + Hydrogen peroxide + Ammonia (R04027, EC 1.4.3.21). Catalysed by primary-amine oxidase: aoc2.
- sn-Glycerol 3-phosphate <=> Glycerone phosphate. sn-Glycerol 3-phosphate + NAD+ <=> Glycerone phosphate + NADH + H+ (R00842, EC 1.1.1.8). Catalysed by glycerol-3-phosphate dehydrogenase (NAD+): gpd1c (142952927), gpd1l (142955068), 142955363, 142957962.
- sn-Glycerol 3-phosphate <=> Glycerone phosphate. sn-Glycerol 3-phosphate + FAD <=> Glycerone phosphate + FADH2 (R00848, EC 1.1.5.3). Catalysed by glycerol-3-phosphate dehydrogenase: gpd2 (142952754).
- sn-Glycerol 3-phosphate <=> 1-Acyl-sn-glycerol 3-phosphate. sn-Glycerol 3-phosphate + Acyl-CoA <=> 1-Acyl-sn-glycerol 3-phosphate + CoA (R00851, EC 2.3.1.15). Catalysed by glycerol-3-phosphate O-acyltransferase 1/2: gpam (142951911).
- 2-Polyprenyl-3-methyl-6-methoxy-1,4-benzoquinone <=> 2-Polyprenyl-3-methyl-5-hydroxy-6-methoxy-1,4-benzoquinone. 2-Polyprenyl-3-methyl-6-methoxy-1,4-benzoquinone + NADH + Oxygen <=> 2-Polyprenyl-3-methyl-5-hydroxy-6-methoxy-1,4-benzoquinone + NAD+ + H2O (R13408, EC 1.14.13.253). Catalysed by 3-demethoxyubiquinone 3-hydroxylase (NADH): coq7 (142948663).
- D-Fructose 6-phosphate <=> D-Fructose 1,6-bisphosphate. ATP + D-Fructose 6-phosphate <=> ADP + D-Fructose 1,6-bisphosphate (R00756, EC 2.7.1.11). Catalysed by 6-phosphofructokinase 1: pfkma (142949185), 142956442, pfkla (142968615), pfkmb (142970356), pfkpa (142971826).
- D-Fructose 1,6-bisphosphate <=> Glycerone phosphate + D-Glyceraldehyde 3-phosphate (R01068, EC 4.1.2.13). Catalysed by fructose-bisphosphate aldolase, class I: 142938667, aldoab (142951823), 142959457, aldocb (142959771), aldob (142962462).
- D-Glyceraldehyde 3-phosphate <=> Glycerone phosphate (R01015, EC 5.3.1.1). Catalysed by triosephosphate isomerase (TIM): tpi1b (142969382), tpi1a (142972100).
- D-Glyceraldehyde 3-phosphate <=> 3-Phospho-D-glyceroyl phosphate. D-Glyceraldehyde 3-phosphate + Orthophosphate + NAD+ <=> 3-Phospho-D-glyceroyl phosphate + NADH + H+ (R01061, EC 1.2.1.12). Catalysed by glyceraldehyde 3-phosphate dehydrogenase (phosphorylating): 142931408, gapdh (142969531).
- D-Ribose 5-phosphate <=> 5-Phospho-alpha-D-ribose 1-diphosphate. ATP + D-Ribose 5-phosphate <=> AMP + 5-Phospho-alpha-D-ribose 1-diphosphate (R01049, EC 2.7.6.1). Catalysed by ribose-phosphate pyrophosphokinase: 142952589, prps1b (142962603).
- D-Ribose 5-phosphate <=> D-Ribulose 5-phosphate (R01056, EC 5.3.1.6). Catalysed by ribose 5-phosphate isomerase A: rpia (142967805).
- L-2-Aminoadipate <=> 2-Oxoadipate. L-2-Aminoadipate + 2-Oxoglutarate <=> 2-Oxoadipate + L-Glutamate (R01939, EC 2.6.1.39). Catalysed by kynurenine/2-aminoadipate aminotransferase: aadat (142950894).
- 2-Oxoadipate <=> Glutaryl-CoA. 2-Oxoadipate + CoA + NAD+ <=> Glutaryl-CoA + CO2 + NADH + H+ (R01933, EC 1.2.1.-). Catalysed by dihydrolipoyl dehydrogenase: dld; 2-oxoglutarate dehydrogenase E2 component (dihydrolipoamide succinyltransferase): 142942364, dlst; 2-oxoadipate dehydrogenase E1 component: dhtkd1 (142947633).
- Glutaryl-CoA <=> Crotonoyl-CoA. Glutaryl-CoA + Electron-transferring flavoprotein <=> Crotonoyl-CoA + Reduced electron-transferring flavoprotein + CO2 (R02488, EC 1.3.8.6). Catalysed by glutaryl-CoA dehydrogenase: gcdhb (142941076), gcdha (142948665).
- L-2-Aminoadipate 6-semialdehyde <=> N6-(L-1,3-Dicarboxypropyl)-L-lysine. N6-(L-1,3-Dicarboxypropyl)-L-lysine + NAD+ + H2O <=> L-Glutamate + L-2-Aminoadipate 6-semialdehyde + NADH + H+ (R02313, EC 1.5.1.9). Catalysed by alpha-aminoadipic semialdehyde synthase: aass (142947833).
- N6-(L-1,3-Dicarboxypropyl)-L-lysine <=> L-Lysine. N6-(L-1,3-Dicarboxypropyl)-L-lysine + NADP+ + H2O <=> L-Lysine + 2-Oxoglutarate + NADPH + H+ (R00716, EC 1.5.1.8). Catalysed by alpha-aminoadipic semialdehyde synthase: aass.
- Cephalosporin C <=> (7R)-7-(5-Carboxy-5-oxopentanoyl)aminocephalosporinate. Cephalosporin C + H2O + Oxygen <=> (7R)-7-(5-Carboxy-5-oxopentanoyl)aminocephalosporinate + Ammonia + Hydrogen peroxide (R07400, EC 1.4.3.3). Catalysed by D-amino-acid oxidase: 142957601.
- S-Adenosyl-L-methionine <=> S-Adenosylmethioninamine. S-Adenosyl-L-methionine + H+ <=> S-Adenosylmethioninamine + CO2 (R00178, EC 4.1.1.50). Catalysed by S-adenosylmethionine decarboxylase: amd1 (142942491).
- L-Arginine <=> Urea + L-Ornithine. L-Arginine + H2O <=> L-Ornithine + Urea (R00551, EC 3.5.3.1). Catalysed by arginase: arg2 (142968741).
- L-Arginine <=> L-Citrulline. 2 L-Arginine + 4 Oxygen + 3 NADPH + 3 H+ <=> 2 Nitric oxide + 2 L-Citrulline + 3 NADP+ + 4 H2O (R00557, EC 1.14.13.39). Catalysed by nitric-oxide synthase, brain: nos1 (142964225).
- Propanoyl-CoA <=> (S)-Methylmalonyl-CoA. ATP + Propanoyl-CoA + HCO3- <=> ADP + Orthophosphate + (S)-Methylmalonyl-CoA (R01859, EC 6.4.1.3). Catalysed by propionyl-CoA carboxylase alpha subunit: pcca (142932930); propionyl-CoA carboxylase beta subunit: pccb (142968467).
- Isocitrate <=> 2-Oxoglutarate. Isocitrate + NAD+ <=> 2-Oxoglutarate + CO2 + NADH + H+ (R00709, EC 1.1.1.41). Catalysed by isocitrate dehydrogenase (NAD+): 142940990, idh3a (142947498), idh3g (142954419), idh3b (142954773), 142955960.
- Isocitrate <=> Oxalosuccinate. Isocitrate + NADP+ <=> Oxalosuccinate + NADPH + H+ (R01899, EC 1.1.1.42). Catalysed by isocitrate dehydrogenase: 142933545, idh2 (142947461), idh1 (142970127).
- Oxalosuccinate <=> 2-Oxoglutarate. Oxalosuccinate <=> 2-Oxoglutarate + CO2 (R00268, EC 1.1.1.42). Catalysed by isocitrate dehydrogenase: 142933545, idh2, idh1.
- (S)-Malate <=> Fumarate. (S)-Malate <=> Fumarate + H2O (R01082, EC 4.2.1.2). Catalysed by fumarate hydratase, class II: fh (142946508).
- D-Glucose 1-phosphate <=> alpha-D-Glucose 6-phosphate (R00959, EC 5.4.2.2). Catalysed by phosphoglucomutase: pgm1 (142946799), 142956518.
- beta-D-Glucose 6-phosphate <=> D-Glucono-1,5-lactone 6-phosphate. beta-D-Glucose 6-phosphate + NADP+ <=> D-Glucono-1,5-lactone 6-phosphate + NADPH + H+ (R02736, EC 1.1.1.363, 1.1.1.49). Catalysed by glucose-6-phosphate 1-dehydrogenase: 142954330, g6pd (142957936).
- D-Glucono-1,5-lactone 6-phosphate <=> 6-Phospho-D-gluconate. D-Glucono-1,5-lactone 6-phosphate + H2O <=> 6-Phospho-D-gluconate (R02035, EC 3.1.1.31). Catalysed by 6-phosphogluconolactonase: pgls (142944732).
- 6-Phospho-D-gluconate <=> D-Ribulose 5-phosphate. 6-Phospho-D-gluconate + NADP+ <=> D-Ribulose 5-phosphate + CO2 + NADPH + H+ (R01528, EC 1.1.1.44). Catalysed by 6-phosphogluconate dehydrogenase: pgd (142952811).
- 6-Phospho-D-gluconate <=> D-Ribulose 5-phosphate. 6-Phospho-D-gluconate + NAD+ <=> D-Ribulose 5-phosphate + CO2 + NADH + H+ (R10221, EC 1.1.1.343). Catalysed by 6-phosphogluconate dehydrogenase: pgd.
- beta-D-Glucose 6-phosphate <=> D-Glucono-1,5-lactone 6-phosphate. beta-D-Glucose 6-phosphate + NAD+ <=> D-Glucono-1,5-lactone 6-phosphate + NADH + H+ (R10907, EC 1.1.1.363). Catalysed by glucose-6-phosphate 1-dehydrogenase: 142954330, g6pd.
- D-Glucose 1-phosphate <=> D-Glucose 6-phosphate (R08639, EC 5.4.2.2). Catalysed by phosphoglucomutase: pgm1, 142956518.
- D-Glucose 6-phosphate <=> D-Glucose. ATP + D-Glucose <=> ADP + D-Glucose 6-phosphate (R00299, EC 2.7.1.2). Catalysed by glucokinase: gck (142957571).
- D-Glucono-1,5-lactone <=> D-Gluconic acid. D-Glucono-1,5-lactone + H2O <=> D-Gluconic acid (R01519, EC 3.1.1.17). Catalysed by gluconolactonase: rgn (142952901).
- D-Glucose 6-phosphate <=> D-Glucose. D-Glucose 6-phosphate + H2O <=> D-Glucose + Orthophosphate (R00303, EC 3.1.3.9). Catalysed by glucose-6-phosphatase: g6pc1a.2 (142951378), g6pc3 (142952069).
- D-Glucose 6-phosphate <=> 1D-myo-Inositol 3-phosphate (R07324, EC 5.5.1.4). Catalysed by myo-inositol-1-phosphate synthase: 142967977.
- 1D-myo-Inositol 3-phosphate <=> myo-Inositol. 1D-myo-Inositol 3-phosphate + H2O <=> myo-Inositol + Orthophosphate (R01187, EC 3.1.3.25). Catalysed by myo-inositol-1(or 4)-monophosphatase: impa1 (142933384).
- Starch <=> D-Glucose 1-phosphate. Starch + Orthophosphate <=> Amylose + D-Glucose 1-phosphate (R02111, EC 2.4.1.1). Catalysed by glycogen debranching enzyme: agla (142934264).
- Succinate <=> Succinyl-CoA. GTP + Succinate + CoA <=> GDP + Orthophosphate + Succinyl-CoA (R00432, EC 6.2.1.4). Catalysed by succinyl-CoA synthetase alpha subunit: suclg1 (142949541); succinyl-CoA synthetase beta subunit: suclg2 (142954730), sucla2 (142969831).
- Succinate <=> Succinyl-CoA. ITP + Succinate + CoA <=> IDP + Orthophosphate + Succinyl-CoA (R00727, EC 6.2.1.4). Catalysed by succinyl-CoA synthetase alpha subunit: suclg1; succinyl-CoA synthetase beta subunit: suclg2, sucla2.
- Cadaverine <=> 5-Aminopentanal. Cadaverine + H2O + Oxygen <=> 5-Aminopentanal + Ammonia + Hydrogen peroxide (R06740, EC 1.4.3.21). Catalysed by primary-amine oxidase: aoc2.
- AMP <=> ADP. ATP + AMP <=> 2 ADP (R00127, EC 2.7.4.3). Catalysed by adenylate kinase: ak6 (142933853).
- IMP <=> 1-(5'-Phosphoribosyl)-5-formamido-4-imidazolecarboxamide. IMP + H2O <=> 1-(5'-Phosphoribosyl)-5-formamido-4-imidazolecarboxamide (R01127, EC 3.5.4.10). Catalysed by phosphoribosylaminoimidazolecarboxamide formyltransferase / IMP cyclohydrolase: atic (142933611).
- Xanthosine 5'-phosphate <=> Xanthine. Xanthosine 5'-phosphate + Diphosphate <=> Xanthine + 5-Phospho-alpha-D-ribose 1-diphosphate (R02142, EC 2.4.2.8). Catalysed by hypoxanthine phosphoribosyltransferase: hprt1l (142947401), hprt1 (142963206).
- Xanthosine 5'-phosphate <=> Xanthosine. Xanthosine 5'-phosphate + H2O <=> Xanthosine + Orthophosphate (R02719, EC 3.1.3.5). Catalysed by 5'-nucleotidase: 142942244, nt5c2a (142943983), nt5c2l1 (142947726), nt5c2b (142948493), 142968299, nt5c1aa (142971957).
- L-Asparagine <=> L-Aspartate. L-Asparagine + H2O <=> L-Aspartate + Ammonia (R00485, EC 3.5.1.1). Catalysed by L-asparaginase / beta-aspartyl-peptidase: asrgl1 (142932749).
- L-Asparagine <=> L-Aspartate. ATP + L-Aspartate + L-Glutamine + H2O <=> AMP + Diphosphate + L-Asparagine + L-Glutamate (R00578, EC 6.3.5.4). Catalysed by asparagine synthase (glutamine-hydrolysing): asns (142965079).
- N-Acetylornithine <=> L-Ornithine. N-Acetylornithine + H2O <=> Acetate + L-Ornithine (R00669, EC 3.5.1.14). Catalysed by aminoacylase: 142970490.
- (S)-Lactate <=> Pyruvate. (S)-Lactate + NAD+ <=> Pyruvate + NADH + H+ (R00703, EC 1.1.1.27). Catalysed by L-lactate dehydrogenase: ldhba (142931915), ldha (142947328), ldhbb (142947643).
- Ethanol <=> Acetaldehyde. Ethanol + NADP+ <=> Acetaldehyde + NADPH + H+ (R00746, EC 1.1.1.2). Catalysed by alcohol dehydrogenase (NADP+): akr1a1a (142957189), akr1a1b (142967866).
- 5-Phosphoribosylamine <=> 5-Phospho-alpha-D-ribose 1-diphosphate. 5-Phosphoribosylamine + Diphosphate + L-Glutamate <=> L-Glutamine + 5-Phospho-alpha-D-ribose 1-diphosphate + H2O (R01072, EC 2.4.2.14). Catalysed by amidophosphoribosyltransferase: ppat (142946273).
- Butanoyl-CoA <=> Crotonoyl-CoA. Butanoyl-CoA + FAD <=> FADH2 + Crotonoyl-CoA (R01175, EC 1.3.3.6, 1.3.8.1, 1.3.8.7). Catalysed by acyl-CoA oxidase: acox3, 142948336; butyryl-CoA dehydrogenase: acads (142964977); acyl-CoA dehydrogenase: acadm (142956617); short-chain 2-methylacyl-CoA dehydrogenase: acadsb (142951973).
- beta-D-Glucose <=> beta-D-Glucose 6-phosphate. ATP + beta-D-Glucose <=> ADP + beta-D-Glucose 6-phosphate (R01600, EC 2.7.1.2). Catalysed by glucokinase: gck.
- alpha-D-Glucose <=> alpha-D-Glucose 6-phosphate. ATP + alpha-D-Glucose <=> ADP + alpha-D-Glucose 6-phosphate (R01786, EC 2.7.1.2). Catalysed by glucokinase: gck.
- (S)-3-Hydroxybutanoyl-CoA <=> Acetoacetyl-CoA. (S)-3-Hydroxybutanoyl-CoA + NAD+ <=> Acetoacetyl-CoA + NADH + H+ (R01975, EC 1.1.1.35). Catalysed by 3-hydroxyacyl-CoA dehydrogenase: hadh (142949607); enoyl-CoA hydratase / 3-hydroxyacyl-CoA dehydrogenase / 3,2-trans-enoyl-CoA isomerase: ehhadh (142968583).
- Bilirubin beta-diglucuronide <=> D-Urobilinogen. Bilirubin beta-diglucuronide + 2 H2O + 3 Reduced acceptor <=> D-Urobilinogen + 2 D-Glucuronate + 3 Acceptor (R04979, EC 3.2.1.31). Catalysed by beta-glucuronidase: gusb (142960278).
- Prunasin <=> Mandelonitrile. Prunasin + H2O <=> Mandelonitrile + D-Glucose (R02558, EC 3.2.1.21). Catalysed by beta-glucosidase: gba3.
- Long-chain acyl-CoA <=> Long-chain fatty acid. Long-chain acyl-CoA + H2O <=> Long-chain fatty acid + CoA (R09450, EC 3.1.2.2). Catalysed by acyl-coenzyme A thioesterase 7: acot7 (142948742).
- Prunasin <=> Amygdalin. Prunasin + D-Glucose <=> Amygdalin + H2O (R02985, EC 3.2.1.21). Catalysed by beta-glucosidase: gba3.
- (S)-3-Hydroxybutanoyl-CoA <=> Crotonoyl-CoA. (S)-3-Hydroxybutanoyl-CoA <=> Crotonoyl-CoA + H2O (R03026, EC 4.2.1.17). Catalysed by enoyl-CoA hydratase: echs1 (142932904); enoyl-CoA hydratase / 3-hydroxyacyl-CoA dehydrogenase / 3,2-trans-enoyl-CoA isomerase: ehhadh; enoyl-CoA hydratase / long-chain 3-hydroxyacyl-CoA dehydrogenase: hadhab (142968044).
- (S)-2-Methylbutanoyl-CoA <=> 2-Methylbut-2-enoyl-CoA. (S)-2-Methylbutanoyl-CoA + Acceptor <=> 2-Methylbut-2-enoyl-CoA + Reduced acceptor (R03172, EC 1.3.8.1, 1.3.8.5, 1.3.8.7). Catalysed by butyryl-CoA dehydrogenase: acads; acyl-CoA dehydrogenase: acadm; short-chain 2-methylacyl-CoA dehydrogenase: acadsb.
- Links (S)-2-Methylbutanoyl-CoA and CoA. (S)-2-Methylbutanoyl-CoA + Enzyme N6-(dihydrolipoyl)lysine <=> CoA + [Dihydrolipoyllysine-residue (2-methylpropanoyl)transferase] S-(2-methylbutanoyl)dihydrolipoyllysine (R03174, EC 2.3.1.168). Catalysed by 2-oxoisovalerate dehydrogenase E2 component (dihydrolipoyl transacylase): dbt (142935002).
- Lathosterol <=> 5alpha-Cholest-8-en-3beta-ol (R03353, EC 5.3.3.5). Catalysed by cholestenol Delta-isomerase: ebp.
- 5-Phosphoribosylamine <=> 5'-Phosphoribosylglycinamide. ATP + 5-Phosphoribosylamine + Glycine <=> ADP + Orthophosphate + 5'-Phosphoribosylglycinamide (R04144, EC 6.3.4.13). Catalysed by phosphoribosylamine--glycine ligase / phosphoribosylglycinamide formyltransferase / phosphoribosylformylglycinamidine cyclo-ligase: gart (142952548).
- 5'-Phosphoribosylglycinamide <=> 5'-Phosphoribosyl-N-formylglycinamide. 10-Formyltetrahydrofolate + 5'-Phosphoribosylglycinamide <=> Tetrahydrofolate + 5'-Phosphoribosyl-N-formylglycinamide (R04325, EC 2.1.2.2). Catalysed by phosphoribosylamine--glycine ligase / phosphoribosylglycinamide formyltransferase / phosphoribosylformylglycinamidine cyclo-ligase: gart.
- 5'-Phosphoribosyl-N-formylglycinamide <=> 2-(Formamido)-N1-(5'-phosphoribosyl)acetamidine. ATP + 5'-Phosphoribosyl-N-formylglycinamide + L-Glutamine + H2O <=> ADP + Orthophosphate + 2-(Formamido)-N1-(5'-phosphoribosyl)acetamidine + L-Glutamate (R04463, EC 6.3.5.3). Catalysed by phosphoribosylformylglycinamidine synthase: pfas (142946337).
- 2-(Formamido)-N1-(5'-phosphoribosyl)acetamidine <=> Aminoimidazole ribotide. ATP + 2-(Formamido)-N1-(5'-phosphoribosyl)acetamidine <=> ADP + Orthophosphate + Aminoimidazole ribotide (R04208, EC 6.3.3.1). Catalysed by phosphoribosylamine--glycine ligase / phosphoribosylglycinamide formyltransferase / phosphoribosylformylglycinamidine cyclo-ligase: gart.
- 1-(5-Phospho-D-ribosyl)-5-amino-4-imidazolecarboxylate <=> Aminoimidazole ribotide. 1-(5-Phospho-D-ribosyl)-5-amino-4-imidazolecarboxylate <=> Aminoimidazole ribotide + CO2 (R04209, EC 4.1.1.21). Catalysed by phosphoribosylaminoimidazole carboxylase / phosphoribosylaminoimidazole-succinocarboxamide synthase: paics (142946274).
- 1-(5-Phospho-D-ribosyl)-5-amino-4-imidazolecarboxylate <=> 1-(5'-Phosphoribosyl)-5-amino-4-(N-succinocarboxamide)-imidazole. ATP + 1-(5-Phospho-D-ribosyl)-5-amino-4-imidazolecarboxylate + L-Aspartate <=> ADP + Orthophosphate + 1-(5'-Phosphoribosyl)-5-amino-4-(N-succinocarboxamide)-imidazole (R04591, EC 6.3.2.6). Catalysed by phosphoribosylaminoimidazole carboxylase / phosphoribosylaminoimidazole-succinocarboxamide synthase: paics.
- 1-(5'-Phosphoribosyl)-5-amino-4-(N-succinocarboxamide)-imidazole <=> 1-(5'-Phosphoribosyl)-5-amino-4-imidazolecarboxamide. 1-(5'-Phosphoribosyl)-5-amino-4-(N-succinocarboxamide)-imidazole <=> Fumarate + 1-(5'-Phosphoribosyl)-5-amino-4-imidazolecarboxamide (R04559, EC 4.3.2.2). Catalysed by adenylosuccinate lyase: adsl (142943451).
- 1-(5'-Phosphoribosyl)-5-amino-4-imidazolecarboxamide <=> 1-(5'-Phosphoribosyl)-5-formamido-4-imidazolecarboxamide. 10-Formyltetrahydrofolate + 1-(5'-Phosphoribosyl)-5-amino-4-imidazolecarboxamide <=> Tetrahydrofolate + 1-(5'-Phosphoribosyl)-5-formamido-4-imidazolecarboxamide (R04560, EC 2.1.2.3). Catalysed by phosphoribosylaminoimidazolecarboxamide formyltransferase / IMP cyclohydrolase: atic.
- (2S,3S)-3-Hydroxy-2-methylbutanoyl-CoA <=> 2-Methylacetoacetyl-CoA. (2S,3S)-3-Hydroxy-2-methylbutanoyl-CoA + NAD+ <=> 2-Methylacetoacetyl-CoA + NADH + H+ (R04203, EC 1.1.1.178, 1.1.1.35). Catalysed by 3-hydroxyacyl-CoA dehydrogenase: hadh; enoyl-CoA hydratase / 3-hydroxyacyl-CoA dehydrogenase / 3,2-trans-enoyl-CoA isomerase: ehhadh; 3-hydroxyacyl-CoA dehydrogenase / 3-hydroxy-2-methylbutyryl-CoA dehydrogenase: hsd17b10 (142955939).
- (2S,3S)-3-Hydroxy-2-methylbutanoyl-CoA <=> 2-Methylbut-2-enoyl-CoA. (2S,3S)-3-Hydroxy-2-methylbutanoyl-CoA <=> 2-Methylbut-2-enoyl-CoA + H2O (R04204, EC 4.2.1.17). Catalysed by enoyl-CoA hydratase: echs1; enoyl-CoA hydratase / 3-hydroxyacyl-CoA dehydrogenase / 3,2-trans-enoyl-CoA isomerase: ehhadh; enoyl-CoA hydratase / long-chain 3-hydroxyacyl-CoA dehydrogenase: hadhab.
- Lathosterol <=> 7-Dehydrocholesterol. Lathosterol + 2 Ferrocytochrome b5 + Oxygen + 2 H+ <=> 7-Dehydrocholesterol + 2 Ferricytochrome b5 + 2 H2O (R07215, EC 1.14.19.20). Catalysed by Delta7-sterol 5-desaturase: 142960276.
- 1,7-Dimethylxanthine <=> 1,7-Dimethyluric acid. 1,7-Dimethylxanthine + Oxygen + H2O <=> 1,7-Dimethyluric acid + Hydrogen peroxide (R07977, EC 1.17.3.2). Catalysed by xanthine dehydrogenase/oxidase: xdh (142952888).
- Very-long-chain (3R)-3-hydroxyacyl-CoA <=> Very-long-chain 3-oxoacyl-CoA. Very-long-chain (3R)-3-hydroxyacyl-CoA + NADP+ <=> Very-long-chain 3-oxoacyl-CoA + NADPH + H+ (R10826, EC 1.1.1.330). Catalysed by 17beta-estradiol 17-dehydrogenase / very-long-chain 3-oxoacyl-CoA reductase: hsd17b12b (142934198), hsd17b12a (142947732).
- Very-long-chain (3R)-3-hydroxyacyl-CoA <=> Very-long-chain trans-2,3-dehydroacyl-CoA. Very-long-chain (3R)-3-hydroxyacyl-CoA <=> Very-long-chain trans-2,3-dehydroacyl-CoA + H2O (R10827, EC 4.2.1.134). Catalysed by very-long-chain (3R)-3-hydroxyacyl-CoA dehydratase: 142933717, hacd1 (142937631), hacd2 (142943533), hacd3 (142947518).
- Very-long-chain trans-2,3-dehydroacyl-CoA <=> Very-long-chain acyl-CoA. Very-long-chain acyl-CoA + NADP+ <=> Very-long-chain trans-2,3-dehydroacyl-CoA + NADPH + H+ (R10828, EC 1.3.1.93). Catalysed by very-long-chain enoyl-CoA reductase: tecra (142944751), tecrb (142948412).
- Sucrose <=> D-Fructose. Sucrose + H2O <=> D-Fructose + D-Glucose (R00801, EC 3.2.1.20). Catalysed by lysosomal alpha-glucosidase: gaa2 (142949772).
- (S)-3-Methyl-2-oxopentanoic acid + Enzyme N6-(lipoyl)lysine <=> [Dihydrolipoyllysine-residue (2-methylpropanoyl)transferase] S-(2-methylbutanoyl)dihydrolipoyllysine + CO2 (R04225, EC 1.2.4.4). Catalysed by 2-oxoisovalerate dehydrogenase E1 component subunit alpha: bckdha (142959105).
- Episterol + 2 Ferrocytochrome b5 + Oxygen + 2 H+ <=> 5,7,24(28)-Ergostatrienol + 2 Ferricytochrome b5 + 2 H2O (R07505). Catalysed by Delta7-sterol 5-desaturase: 142960276.
- Enzyme N6-(dihydrolipoyl)lysine + NAD+ <=> Enzyme N6-(lipoyl)lysine + NADH + H+ (R07618, EC 1.8.1.4). Catalysed by dihydrolipoyl dehydrogenase: dld.

Other genes on the map
- bpnt2 (142935259): Golgi-resident PAP phosphatase [K15759; EC 3.1.3.7]

Modules complete in this genome
- C10-C20 isoprenoid biosynthesis, non-plant eukaryotes (M00367)
- Heme biosynthesis, animals and fungi, glycine => heme (M00868)
